Recon1_RPMI1640_FVA (opencobra/cobratoolbox): Nucleotides
Organism: Homo sapiens
135 reactions and 94 genes.

1. Adenosine deaminase, extracellular, EC 3.5.4.4
   Adenosine + H2O + H+ -> Inosine + Ammonium  (extracellular space)
   Genes: ADA

2. Adenylate kinase, EC 2.7.4.3
   AMP C10H12N5O7P + ATP C10H12N5O13P3 <-> 2 ADP C10H12N5O10P2  (cytosol)
   Genes: (AK7) or (AK1) or (AK5) or (AK5)

3. Adenylate kinase  mitochondrial, EC 2.7.4.3
   AMP C10H12N5O7P + ATP C10H12N5O13P3 <-> 2 ADP C10H12N5O10P2  (mitochondrion)
   Genes: (AK2) or (AK2) or (AK4) or (AK4) or (AK4) or (AK2)

4. Adentylate kinase (GTP), EC 2.7.4.10, 2.7.4.4
   AMP C10H12N5O7P + GTP C10H12N5O14P3 <-> ADP C10H12N5O10P2 + GDP C10H12N5O11P2  (cytosol)
   Genes: (AK5) or (AK5)

5. Adentylate kinase  GTP, EC 2.7.4.10, 2.7.4.4
   AMP C10H12N5O7P + GTP C10H12N5O14P3 <-> ADP C10H12N5O10P2 + GDP C10H12N5O11P2  (mitochondrion)
   Genes: AK3

6. Adenylate cyclase, EC 4.6.1.1
   ATP C10H12N5O13P3 -> CAMP C10H11N5O6P + Diphosphate  (cytosol)
   Genes: (ADCY6) or (ADCY10) or (ADCY3) or (ADCY6) or (ADCY8) or (ADCY2) or (ADCY7) or (ADCY1) or (ADCY4) or (ADCY9) or (ADCY5)

7. 3',5'-cyclic-nucleotide phosphodiesterase, EC 3.1.4.17, 3.1.4.53
   CAMP C10H11N5O6P + H2O -> AMP C10H12N5O7P + H+  (cytosol)
   Genes: (PDE3A) or (PDE4B) or (PDE8A) or (PDE1B) or (PDE7A) or (PDE4C) or (PDE7A) or (PDE1C) or (PDE4D) or (PDE1A) or (PDE3B) or (PDE8A) or (PDE10A) or (PDE8A) or (PDE3B) or (PDE4A) or (PDE2A) or (PDE1A) or (PDE8A) or (PDE8A) or (PDE7B) or (PDE11A) or (PDE8B)

8. Adenosine kinase, mitochondria, EC 2.7.1.20, 2.7.1.74
   Adenosine + ATP C10H12N5O13P3 -> ADP C10H12N5O10P2 + AMP C10H12N5O7P + H+  (mitochondrion)

9. ADPribose diphosphatase, EC 3.6.1.13
   ADPribose C15H21N5O14P2 + H2O -> AMP C10H12N5O7P + 2 H+ + Alpha-D-Ribose 5-phosphate  (cytosol)
   Genes: NUDT5

10. Adenosine monophosphate deaminase, EC 3.5.4.17, 3.5.4.6
   AMP C10H12N5O7P + H2O + H+ -> IMP C10H11N4O8P + Ammonium  (cytosol)
   Genes: (AMPD3) or (AMPD1) or (AMPD2) or (AMPD2) or (AMPD2)

11. Adenylosuccinate synthase, EC 6.3.4.4
   asp-L + GTP C10H12N5O14P3 + IMP C10H11N4O8P -> N6-(1,2-Dicarboxyethyl)-AMP + GDP C10H12N5O11P2 + 2 H+ + Phosphate  (cytosol)
   Genes: (ADSS2) or (ADSS1) or (ADSS1)

12. ADSL1
   N6-(1,2-Dicarboxyethyl)-AMP -> AMP C10H12N5O7P + Fumarate  (cytosol)
   Genes: (ADSL) or (ADSL)

13. IMP dehydrogenase, EC 1.1.1.205
   H2O + IMP C10H11N4O8P + Nicotinamide adenine dinucleotide -> H+ + Nicotinamide adenine dinucleotide - reduced + Xanthosine 5'-phosphate  (cytosol)
   Genes: (IMPDH1) or (IMPDH2) or (IMPDH1)

14. GMP synthase, EC 6.3.5.2
   ATP C10H12N5O13P3 + gln-L + H2O + Xanthosine 5'-phosphate -> AMP C10H12N5O7P + glu-L + GMP C10H12N5O8P + 2 H+ + Diphosphate  (cytosol)
   Genes: GMPS

15. Guanylate kinase (GMP:ATP), EC 2.7.4.8
   ATP C10H12N5O13P3 + GMP C10H12N5O8P -> ADP C10H12N5O10P2 + GDP C10H12N5O11P2  (cytosol)
   Genes: GUK1

16. GMP reductase, EC 1.7.1.7
   GMP C10H12N5O8P + 2 H+ + Nicotinamide adenine dinucleotide phosphate - reduced -> IMP C10H11N4O8P + Nicotinamide adenine dinucleotide phosphate + Ammonium  (cytosol)
   Genes: (GMPR) or (GMPR2) or (GMPR2) or (GMPR2)

17. 5'-nucleotidase (GMP), EC 3.1.3.5
   GMP C10H12N5O8P + H2O -> Guanosine + Phosphate  (cytosol)
   Genes: NT5C2

18. 5'-nucleotidase (XMP), EC 3.1.3.5
   H2O + Xanthosine 5'-phosphate -> Phosphate + Xanthosine  (cytosol)
   Genes: NT5C2

19. Purine-nucleoside phosphorylase (Xanthosine), EC 2.4.2.-, 2.4.2.1
   Phosphate + Xanthosine -> Alpha-D-Ribose 1-phosphate + Xanthine  (cytosol)
   Genes: PNP

20. Purine-nucleoside phosphorylase (Adenosine), EC 2.4.2.1
   Adenosine + Phosphate <-> Adenine + Alpha-D-Ribose 1-phosphate  (cytosol)
   Genes: PNP

21. 3',5'-bisphosphate nucleotidase, EC 3.1.3.7, 3.1.3.97
   H2O + Adenosine 3',5'-bisphosphate -> AMP C10H12N5O7P + Phosphate  (cytosol)
   Genes: BPNT1

22. ATP:cytidine 5'-phosphotransferase, EC 2.7.1.213, 2.7.1.48
   ATP C10H12N5O13P3 + Cytidine -> ADP C10H12N5O10P2 + CMP C9H12N3O8P + H+  (cytosol)
   Genes: (UCK2) or (UCK1)

23. Cytidylate kinase (CMP), EC 2.7.4.14, 2.7.4.25
   ATP C10H12N5O13P3 + CMP C9H12N3O8P <-> ADP C10H12N5O10P2 + CDP C9H12N3O11P2  (cytosol)
   Genes: CMPK1

24. Cytidylate kinase (CMP,dGTP)
   CMP C9H12N3O8P + DGTP C10H12N5O13P3 <-> CDP C9H12N3O11P2 + DGDP C10H12N5O10P2  (cytosol)
   Genes: CMPK1

25. Cytidylate kinase (CMP)(GTP)
   CMP C9H12N3O8P + GTP C10H12N5O14P3 <-> CDP C9H12N3O11P2 + GDP C10H12N5O11P2  (cytosol)
   Genes: (AK5) or (AK5)

26. CYTK5
   CTP C9H12N3O14P3 + DCMP C9H12N3O7P <-> CDP C9H12N3O11P2 + DCDP C9H12N3O10P2  (cytosol)
   Genes: CMPK1

27. CYTK6
   CMP C9H12N3O8P + CTP C9H12N3O14P3 <-> 2 CDP C9H12N3O11P2  (cytosol)
   Genes: CMPK1

28. Cytidylate kinase (CMP,UTP)
   CMP C9H12N3O8P + UTP C9H11N2O15P3 <-> CDP C9H12N3O11P2 + UDP C9H11N2O12P2  (cytosol)
   Genes: CMPK1

29. Cytidylate kinase (CMP,dATP)
   CMP C9H12N3O8P + DATP C10H12N5O12P3 <-> CDP C9H12N3O11P2 + DADP C10H12N5O9P2  (cytosol)
   Genes: CMPK1

30. Cytidylate kinase (CMP,dCTP)
   CMP C9H12N3O8P + DCTP C9H12N3O13P3 <-> CDP C9H12N3O11P2 + DCDP C9H12N3O10P2  (cytosol)
   Genes: CMPK1

31. Nucleoside-diphosphate kinase (ATP:CDP), EC 2.7.4.6
   ATP C10H12N5O13P3 + CDP C9H12N3O11P2 <-> ADP C10H12N5O10P2 + CTP C9H12N3O14P3  (cytosol)
   Genes: (NME1 and NME2) or (NME7) or (NME2 and NME1) or (NME7) or (NME6) or (NME3)

32. UMP kinase (CTP)
   CTP C9H12N3O14P3 + UMP C9H11N2O9P <-> CDP C9H12N3O11P2 + UDP C9H11N2O12P2  (cytosol)
   Genes: CMPK1

33. Ribonucleoside-diphosphate reductase (CDP), EC 1.17.4.1
   CDP C9H12N3O11P2 + Reduced thioredoxin -> DCDP C9H12N3O10P2 + H2O + Oxidized thioredoxin  (cytosol)
   Genes: RRM1 and RRM2

34. Cytidylate kinase (dCMP,dGTP)
   DCMP C9H12N3O7P + DGTP C10H12N5O13P3 <-> DCDP C9H12N3O10P2 + DGDP C10H12N5O10P2  (cytosol)
   Genes: CMPK1

35. Cytidylate kinase (dCMP,dCTP)
   DCMP C9H12N3O7P + DCTP C9H12N3O13P3 <-> 2 DCDP C9H12N3O10P2  (cytosol)
   Genes: CMPK1

36. Cytidylate kinase (dCMP,dATP)
   DATP C10H12N5O12P3 + DCMP C9H12N3O7P <-> DADP C10H12N5O9P2 + DCDP C9H12N3O10P2  (cytosol)
   Genes: CMPK1

37. Adenylate kinase (d form)
   DAMP C10H12N5O6P + DATP C10H12N5O12P3 <-> 2 DADP C10H12N5O9P2  (cytosol)
   Genes: (AK5) or (AK5)

38. Nucleoside-diphosphate kinase (ATP:dADP), EC 2.7.4.6
   ATP C10H12N5O13P3 + DADP C10H12N5O9P2 <-> ADP C10H12N5O10P2 + DATP C10H12N5O12P3  (cytosol)
   Genes: (NME1 and NME2) or (NME3) or (NME6) or (NME7) or (NME7) or (NME2 and NME1)

39. UMP kinase (dATP)
   DATP C10H12N5O12P3 + UMP C9H11N2O9P <-> DADP C10H12N5O9P2 + UDP C9H11N2O12P2  (cytosol)
   Genes: CMPK1

40. Cytidylate kinase (dCMP,UTP)
   DCMP C9H12N3O7P + UTP C9H11N2O15P3 <-> DCDP C9H12N3O10P2 + UDP C9H11N2O12P2  (cytosol)
   Genes: CMPK1

41. Cytidylate kinase (dCMP), EC 2.7.4.13, 2.7.4.14, 2.7.4.25
   ATP C10H12N5O13P3 + DCMP C9H12N3O7P <-> ADP C10H12N5O10P2 + DCDP C9H12N3O10P2  (cytosol)
   Genes: CMPK1

42. Cytidylate kinase (dCMP)(GTP)
   DCMP C9H12N3O7P + GTP C10H12N5O14P3 <-> DCDP C9H12N3O10P2 + GDP C10H12N5O11P2  (cytosol)
   Genes: (AK5) or (AK5)

43. Nucleoside-diphosphatase (dCDP), EC 3.6.1.12, 3.6.1.6
   DCDP C9H12N3O10P2 + H2O -> DCMP C9H12N3O7P + H+ + Phosphate  (cytosol)

44. Nucleoside-diphosphate kinase (ATP:dCDP), EC 2.7.4.6
   ATP C10H12N5O13P3 + DCDP C9H12N3O10P2 <-> ADP C10H12N5O10P2 + DCTP C9H12N3O13P3  (cytosol)
   Genes: (NME1 and NME2) or (NME3) or (NME6) or (NME7) or (NME7) or (NME2 and NME1)

45. UMP kinase (dCTP)
   DCTP C9H12N3O13P3 + UMP C9H11N2O9P <-> DCDP C9H12N3O10P2 + UDP C9H11N2O12P2  (cytosol)
   Genes: CMPK1

46. Nucleoside-diphosphate kinase (ATP:UDP), EC 2.7.4.6
   ATP C10H12N5O13P3 + UDP C9H11N2O12P2 <-> ADP C10H12N5O10P2 + UTP C9H11N2O15P3  (cytosol)
   Genes: (NME3) or (NME7) or (NME2 and NME1) or (NME6) or (NME1 and NME2) or (NME7)

47. CTP synthase  NH3, EC 6.3.4.2
   ATP C10H12N5O13P3 + Ammonium + UTP C9H11N2O15P3 -> ADP C10H12N5O10P2 + CTP C9H12N3O14P3 + 2 H+ + Phosphate  (cytosol)
   Genes: CTPS1

48. UMP kinase (UTP)
   UMP C9H11N2O9P + UTP C9H11N2O15P3 <-> 2 UDP C9H11N2O12P2  (cytosol)
   Genes: CMPK1

49. Ribonucleoside-diphosphate reductase (UDP), EC 1.17.4.1
   Reduced thioredoxin + UDP C9H11N2O12P2 -> DUDP C9H11N2O11P2 + H2O + Oxidized thioredoxin  (cytosol)
   Genes: RRM1 and RRM2

50. Nucleoside-diphosphatase (dUDP), EC 3.6.1.23
   DUDP C9H11N2O11P2 + H2O -> DUMP C9H11N2O8P + H+ + Phosphate  (cytosol)
   Genes: DTYMK

51. Thymidylate synthase, EC 2.1.1.45
   DUMP C9H11N2O8P + 5,10-Methylenetetrahydrofolate -> 7,8-Dihydrofolate + DTMP C10H13N2O8P  (cytosol)
   Genes: TYMS

52. DTMP kinase, EC 2.7.4.12, 2.7.4.13, 2.7.4.9
   ATP C10H12N5O13P3 + DTMP C10H13N2O8P <-> ADP C10H12N5O10P2 + DTDP C10H13N2O11P2  (cytosol)
   Genes: DTYMK

53. Nucleoside-diphosphate kinase (ATP:dTDP), EC 2.7.4.6
   ATP C10H12N5O13P3 + DTDP C10H13N2O11P2 <-> ADP C10H12N5O10P2 + DTTP C10H13N2O14P3  (cytosol)
   Genes: (NME1 and NME2) or (NME3) or (NME6) or (NME7) or (NME7) or (NME2 and NME1)

54. Nucleoside-diphosphate kinase (ATP:dUDP), EC 2.7.4.6
   ATP C10H12N5O13P3 + DUDP C9H11N2O11P2 -> ADP C10H12N5O10P2 + DUTP C9H11N2O14P3  (cytosol)
   Genes: (NME1 and NME2) or (NME3) or (NME6) or (NME7) or (NME7) or (NME2 and NME1)

55. Thioredoxin reductase (NADPH), EC 1.6.4.5, 1.8.1.9
   H+ + Nicotinamide adenine dinucleotide phosphate - reduced + Oxidized thioredoxin -> Nicotinamide adenine dinucleotide phosphate + Reduced thioredoxin  (cytosol)
   Genes: (TXNRD1) or (TXNRD1) or (TXNRD1) or (TXNRD1)

56. Ribonucleoside-diphosphate reductase (ADP), EC 1.17.4.1
   ADP C10H12N5O10P2 + Reduced thioredoxin -> DADP C10H12N5O9P2 + H2O + Oxidized thioredoxin  (cytosol)
   Genes: RRM1 and RRM2

57. Ribonucleoside-diphosphate reductase (GDP), EC 1.17.4.1
   GDP C10H12N5O11P2 + Reduced thioredoxin -> DGDP C10H12N5O10P2 + H2O + Oxidized thioredoxin  (cytosol)
   Genes: RRM1 and RRM2

58. Deoxyguanylate kinase (dGMP:ATP), EC 2.7.4.12, 2.7.4.13, 2.7.4.8
   ADP C10H12N5O10P2 + DGDP C10H12N5O10P2 -> ATP C10H12N5O13P3 + DGMP C10H12N5O7P  (cytosol)
   Genes: GUK1

59. 5'-nucleotidase (dGMP), EC 3.1.3.5, 3.1.3.89
   DGMP C10H12N5O7P + H2O -> Deoxyguanosine + Phosphate  (cytosol)
   Genes: (NT5C2) or (NT5C)

60. Nucleoside-diphosphate kinase (ATP:dGDP), EC 2.7.4.6
   ATP C10H12N5O13P3 + DGDP C10H12N5O10P2 <-> ADP C10H12N5O10P2 + DGTP C10H12N5O13P3  (cytosol)
   Genes: (NME2 and NME1) or (NME3) or (NME6) or (NME7) or (NME7) or (NME1 and NME2)

61. UMP kinase (dGTP)
   DGTP C10H12N5O13P3 + UMP C9H11N2O9P <-> DGDP C10H12N5O10P2 + UDP C9H11N2O12P2  (cytosol)
   Genes: CMPK1

62. UMP kinase, EC 2.7.4.14, 2.7.4.22, 2.7.4.4
   ATP C10H12N5O13P3 + UMP C9H11N2O9P <-> ADP C10H12N5O10P2 + UDP C9H11N2O12P2  (cytosol)
   Genes: CMPK1

63. UMP kinase (GTP)
   GTP C10H12N5O14P3 + UMP C9H11N2O9P <-> GDP C10H12N5O11P2 + UDP C9H11N2O12P2  (cytosol)
   Genes: CMPK1

64. Cytidine kinase (ATP), mitochondrial, EC 2.7.1.213, 2.7.1.48
   ATP C10H12N5O13P3 + Cytidine -> ADP C10H12N5O10P2 + CMP C9H12N3O8P + H+  (mitochondrion)

65. Cytidylate kinase (CMP),mitochondrial, EC 2.7.4.14, 2.7.4.25
   ATP C10H12N5O13P3 + CMP C9H12N3O8P -> ADP C10H12N5O10P2 + CDP C9H12N3O11P2  (mitochondrion)

66. ATP:CDP phosphotransferase, mitochondria, EC 2.7.4.6
   ATP C10H12N5O13P3 + CDP C9H12N3O11P2 -> ADP C10H12N5O10P2 + CTP C9H12N3O14P3  (mitochondrion)
   Genes: NME4

67. Cytidine deaminase, nuclear, EC 3.5.4.5
   Cytidine + H2O + H+ -> Ammonium + Uridine  (nucleus)
   Genes: AICDA

68. Cytidylate kinase (CMP),nuclear, EC 2.7.4.14, 2.7.4.25
   ATP C10H12N5O13P3 + CMP C9H12N3O8P <-> ADP C10H12N5O10P2 + CDP C9H12N3O11P2  (nucleus)
   Genes: CMPK1

69. Cytidylate kinase (CMP,dGTP),nuclear
   CMP C9H12N3O8P + DGTP C10H12N5O13P3 <-> CDP C9H12N3O11P2 + DGDP C10H12N5O10P2  (nucleus)
   Genes: CMPK1

70. Cytidylate kinase (dCMP,CTP),nuclear
   CTP C9H12N3O14P3 + DCMP C9H12N3O7P <-> CDP C9H12N3O11P2 + DCDP C9H12N3O10P2  (nucleus)
   Genes: CMPK1

71. Cytidylate kinase (CMP),nuclear
   CMP C9H12N3O8P + GTP C10H12N5O14P3 <-> CDP C9H12N3O11P2 + GDP C10H12N5O11P2  (nucleus)
   Genes: CMPK1

72. Cytidylate kinase (CMP,CTP),nuclear
   CMP C9H12N3O8P + CTP C9H12N3O14P3 <-> 2 CDP C9H12N3O11P2  (nucleus)
   Genes: CMPK1

73. Cytidylate kinase (CMP,UTP),nuclear
   CMP C9H12N3O8P + UTP C9H11N2O15P3 <-> CDP C9H12N3O11P2 + UDP C9H11N2O12P2  (nucleus)
   Genes: CMPK1

74. Cytidylate kinase (CMP,dATP),nuclear
   CMP C9H12N3O8P + DATP C10H12N5O12P3 <-> CDP C9H12N3O11P2 + DADP C10H12N5O9P2  (nucleus)
   Genes: CMPK1

75. Cytidylate kinase (CMP,dCTP),nuclear
   CMP C9H12N3O8P + DCTP C9H12N3O13P3 <-> CDP C9H12N3O11P2 + DCDP C9H12N3O10P2  (nucleus)
   Genes: CMPK1

76. Nucleoside-diphosphate kinase (ATP:CDP),nuclear, EC 2.7.4.6
   ATP C10H12N5O13P3 + CDP C9H12N3O11P2 <-> ADP C10H12N5O10P2 + CTP C9H12N3O14P3  (nucleus)
   Genes: (NME2 and NME1) or (NME1 and NME2)

77. UMP kinase (CTP),nuclear
   CTP C9H12N3O14P3 + UMP C9H11N2O9P <-> CDP C9H12N3O11P2 + UDP C9H11N2O12P2  (nucleus)
   Genes: CMPK1

78. Cytidylate kinase (dCMP,CTP),nuclear
   DCMP C9H12N3O7P + UTP C9H11N2O15P3 <-> DCDP C9H12N3O10P2 + UDP C9H11N2O12P2  (nucleus)
   Genes: CMPK1

79. Cytidylate kinase (dCMP,dGTP),nuclear
   DCMP C9H12N3O7P + DGTP C10H12N5O13P3 <-> DCDP C9H12N3O10P2 + DGDP C10H12N5O10P2  (nucleus)
   Genes: CMPK1

80. Cytidylate kinase (dCMP,dCTP),nuclear
   DCMP C9H12N3O7P + DCTP C9H12N3O13P3 <-> 2 DCDP C9H12N3O10P2  (nucleus)
   Genes: CMPK1

81. Cytidylate kinase (dCMP,dATP),nuclear
   DATP C10H12N5O12P3 + DCMP C9H12N3O7P <-> DADP C10H12N5O9P2 + DCDP C9H12N3O10P2  (nucleus)
   Genes: CMPK1

82. Nucleoside-diphosphate kinase (ATP:dADP), nuclear, EC 2.7.4.6
   ATP C10H12N5O13P3 + DADP C10H12N5O9P2 <-> ADP C10H12N5O10P2 + DATP C10H12N5O12P3  (nucleus)
   Genes: (NME2 and NME1) or (NME1 and NME2)

83. UMP kinase (dATP),nuclear
   DATP C10H12N5O12P3 + UMP C9H11N2O9P <-> DADP C10H12N5O9P2 + UDP C9H11N2O12P2  (nucleus)
   Genes: CMPK1

84. Deoxycytidine kinase, nuclear (UTP), EC 2.7.1.74
   Deoxycytidine + UTP C9H11N2O15P3 <-> DCMP C9H12N3O7P + H+ + UDP C9H11N2O12P2  (nucleus)
   Genes: DCK

85. Cytidylate kinase (dCMP),nuclear, EC 2.7.4.13, 2.7.4.14, 2.7.4.25
   ATP C10H12N5O13P3 + DCMP C9H12N3O7P <-> ADP C10H12N5O10P2 + DCDP C9H12N3O10P2  (nucleus)
   Genes: CMPK1

86. Cytidylate kinase (dCMP,GTP),nuclear
   DCMP C9H12N3O7P + GTP C10H12N5O14P3 <-> DCDP C9H12N3O10P2 + GDP C10H12N5O11P2  (nucleus)
   Genes: CMPK1

87. Nucleoside-diphosphate kinase (ATP:dCDP), nuclear, EC 2.7.4.6
   ATP C10H12N5O13P3 + DCDP C9H12N3O10P2 <-> ADP C10H12N5O10P2 + DCTP C9H12N3O13P3  (nucleus)
   Genes: (NME2 and NME1) or (NME1 and NME2)

88. UMP kinase (dCTP),nuclear
   DCTP C9H12N3O13P3 + UMP C9H11N2O9P <-> DCDP C9H12N3O10P2 + UDP C9H11N2O12P2  (nucleus)
   Genes: CMPK1

89. Nucleoside-diphosphate kinase (ATP:UDP), nuclear, EC 2.7.4.6
   ATP C10H12N5O13P3 + UDP C9H11N2O12P2 <-> ADP C10H12N5O10P2 + UTP C9H11N2O15P3  (nucleus)
   Genes: (NME2 and NME1) or (NME1 and NME2)

90. UMP kinase (UTP),nuclear
   UMP C9H11N2O9P + UTP C9H11N2O15P3 <-> 2 UDP C9H11N2O12P2  (nucleus)
   Genes: CMPK1

91. UMP kinase (GTP),nuclear
   GTP C10H12N5O14P3 + UMP C9H11N2O9P <-> GDP C10H12N5O11P2 + UDP C9H11N2O12P2  (nucleus)
   Genes: CMPK1

92. UMP kinase (dGTP),nuclear
   DGTP C10H12N5O13P3 + UMP C9H11N2O9P <-> DGDP C10H12N5O10P2 + UDP C9H11N2O12P2  (nucleus)
   Genes: CMPK1

93. Nucleoside-diphosphate kinase (ATP:dGDP), nuclear, EC 2.7.4.6
   ATP C10H12N5O13P3 + DGDP C10H12N5O10P2 <-> ADP C10H12N5O10P2 + DGTP C10H12N5O13P3  (nucleus)
   Genes: (NME2 and NME1) or (NME1 and NME2)

94. UMP kinase  nuclear, EC 2.7.4.14, 2.7.4.22, 2.7.4.4
   ATP C10H12N5O13P3 + UMP C9H11N2O9P <-> ADP C10H12N5O10P2 + UDP C9H11N2O12P2  (nucleus)
   Genes: CMPK1

95. Deoxycytidine kinase, nuclear (ATP), EC 2.7.1.145, 2.7.1.213, 2.7.1.74
   ATP C10H12N5O13P3 + Deoxycytidine <-> ADP C10H12N5O10P2 + DCMP C9H12N3O7P + H+  (nucleus)
   Genes: DCK

96. Deoxyadenosine deaminase, extracellular, EC 3.5.4.4
   dad-2 + H2O + H+ -> Deoxyinosine + Ammonium  (extracellular space)
   Genes: ADA

97. Deoxycytidine deaminase, nuclear, EC 3.5.4.5
   Deoxycytidine + H2O + H+ -> Deoxyuridine + Ammonium  (nucleus)
   Genes: AICDA

98. Deoxyguanosine kinase, EC 2.7.1.113, 2.7.1.145, 2.7.1.74
   ATP C10H12N5O13P3 + Deoxyguanosine -> ADP C10H12N5O10P2 + DGMP C10H12N5O7P + H+  (mitochondrion)
   Genes: (DGUOK) or (DGUOK) or (DGUOK) or (DGUOK) or (DGUOK)

99. Deoxyguanylate kinase (dGMP:dATP) (mitochondrial)
   DATP C10H12N5O12P3 + DGMP C10H12N5O7P -> DADP C10H12N5O9P2 + DGDP C10H12N5O10P2  (mitochondrion)

100. Nucleoside-diphosphate kinase, mitochondria, EC 2.7.4.6
   ATP C10H12N5O13P3 + DADP C10H12N5O9P2 <-> ADP C10H12N5O10P2 + DATP C10H12N5O12P3  (mitochondrion)
   Genes: NME4

101. Nucleoside-diphosphate kinase (ATP:dGDP), mitochondrial, EC 2.7.4.6
   ATP C10H12N5O13P3 + DGDP C10H12N5O10P2 <-> ADP C10H12N5O10P2 + DGTP C10H12N5O13P3  (mitochondrion)
   Genes: NME4

102. Deoxyuridine kinase (ATP:Deoxyuridine), EC 2.7.1.145, 2.7.1.21
   ATP C10H12N5O13P3 + Deoxyuridine -> ADP C10H12N5O10P2 + DUMP C9H11N2O8P + H+  (cytosol)
   Genes: (TK1) or (TK2)

103. Deoxyuridine phosphorylase, EC 2.4.2.1, 2.4.2.2, 2.4.2.3
   Deoxyuridine + Phosphate <-> 2-Deoxy-D-ribose 1-phosphate + Uracil  (cytosol)
   Genes: (PNP) or (UPP2)

104. Guanylate cyclase, EC 4.6.1.1, 4.6.1.2
   GTP C10H12N5O14P3 -> 3',5'-Cyclic GMP + Diphosphate  (cytosol)
   Genes: (GUCY1A2 and GUCY1B1) or (NPR2) or (GUCY1A1 and GUCY1B2) or (GUCY2F) or (NPR2) or (GUCY2C) or (NPR1) or (GUCY1A2 and GUCY1B2) or (GUCY2D) or (GUCY1A1 and GUCY1B1)

105. 3',5'-cyclic-nucleotide phosphodiesterase, EC 3.1.4.17, 3.1.4.35
   3',5'-Cyclic GMP + H2O -> GMP C10H12N5O8P + H+  (cytosol)
   Genes: (PDE3A) or (PDE6C) or (PDE11A) or (PDE9A) or (PDE1A) or (PDE9A) or (PDE9A) or (PDE10A) or (PDE9A) or (PDE6A and PDE6B and PDE6H) or (PDE9A) or (PDE1A) or (PDE2A) or (PDE1B) or (PDE5A) or (PDE9A) or (PDE3B) or (PDE9A) or (PDE6A and PDE6C and PDE6B and PDE6D and PDE6G) or (PDE9A) or (PDE5A) or (PDE9A) or (PDE3B) or (PDE1C) or (PDE9A) or (PDE9A) or (PDE9A) or (PDE9A) or (PDE9A) or (PDE9A) or (PDE9A) or (PDE5A) or (PDE9A)

106. Nucleoside-diphosphatase (UDP), endoplasmic reticulum, EC 3.1.3.2, 3.6.1.5, 3.6.1.6
   H2O + UDP C9H11N2O12P2 -> H+ + Phosphate + UMP C9H11N2O9P  (endoplasmic reticulum)

107. Nucleoside-diphosphate kinase (ATP:GDP), EC 2.7.4.6
   ATP C10H12N5O13P3 + GDP C10H12N5O11P2 <-> ADP C10H12N5O10P2 + GTP C10H12N5O14P3  (cytosol)
   Genes: (NME3) or (NME6) or (NME2 and NME1) or (NME7) or (NME1 and NME2) or (NME7)

108. Nucleoside-diphosphate kinase (ATP dIDP), EC 2.7.4.6
   ATP C10H12N5O13P3 + DIDP; 2'-deoxyinosine-5'-diphosphate(3-) <-> ADP C10H12N5O10P2 + DITP(4-)  (cytosol)
   Genes: (NME1 and NME2) or (NME3) or (NME6) or (NME7) or (NME7) or (NME2 and NME1)

109. Nucleoside-diphosphate kinase (ATP:dIDP), nuclear, EC 2.7.4.6
   ATP C10H12N5O13P3 + DIDP; 2'-deoxyinosine-5'-diphosphate(3-) <-> ADP C10H12N5O10P2 + DITP(4-)  (nucleus)
   Genes: (NME2 and NME1) or (NME1 and NME2)

110. Nucleoside-diphosphate kinase (ATP:GDP), mitochondrial, EC 2.7.4.6
   ATP C10H12N5O13P3 + GDP C10H12N5O11P2 <-> ADP C10H12N5O10P2 + GTP C10H12N5O14P3  (mitochondrion)
   Genes: NME4

111. Nucleoside-diphosphate kinase (ATP:GDP), nuclear, EC 2.7.4.6
   ATP C10H12N5O13P3 + GDP C10H12N5O11P2 <-> ADP C10H12N5O10P2 + GTP C10H12N5O14P3  (nucleus)
   Genes: (NME2 and NME1) or (NME1 and NME2)

112. ATP:dTDP phosphotransferase, mitochondria, EC 2.7.4.6
   ATP C10H12N5O13P3 + DTDP C10H13N2O11P2 <-> ADP C10H12N5O10P2 + DTTP C10H13N2O14P3  (mitochondrion)
   Genes: NME4

113. Nucleoside-diphosphate kinase (ATP:dTDP), nuclear, EC 2.7.4.6
   ATP C10H12N5O13P3 + DTDP C10H13N2O11P2 <-> ADP C10H12N5O10P2 + DTTP C10H13N2O14P3  (nucleus)
   Genes: (NME2 and NME1) or (NME1 and NME2)

114. Nucleoside-diphosphate kinase (ATP:dUDP), nuclear, EC 2.7.4.6
   ATP C10H12N5O13P3 + DUDP C9H11N2O11P2 -> ADP C10H12N5O10P2 + DUTP C9H11N2O14P3  (nucleus)
   Genes: (NME2 and NME1) or (NME1 and NME2)

115. DUTP diphosphatase, nuclear, EC 3.6.1.-, 3.6.1.23, 3.6.1.9
   DUTP C9H11N2O14P3 + H2O -> DUMP C9H11N2O8P + H+ + Diphosphate  (nucleus)
   Genes: DUT

116. ATP:dCDP phosphotransferase, mitochondria, EC 2.7.4.6
   ATP C10H12N5O13P3 + DCDP C9H12N3O10P2 <-> ADP C10H12N5O10P2 + DCTP C9H12N3O13P3  (mitochondrion)
   Genes: NME4

117. Nucleoside diphosphate kinase  ATPIDP, EC 2.7.4.6
   ATP C10H12N5O13P3 + IDP C10H11N4O11P2 <-> ADP C10H12N5O10P2 + ITP C10H11N4O14P3  (cytosol)
   Genes: (NME1 and NME2) or (NME3) or (NME6) or (NME7) or (NME7) or (NME2 and NME1)

118. Nucleoside-diphosphate kinase (ATP:IDP), nuclear, EC 2.7.4.6
   ATP C10H12N5O13P3 + IDP C10H11N4O11P2 <-> ADP C10H12N5O10P2 + ITP C10H11N4O14P3  (nucleus)
   Genes: (NME2 and NME1) or (NME1 and NME2)

119. 5'-nucleotidase (AMP), EC 3.1.3.5
   AMP C10H12N5O7P + H2O -> Adenosine + Phosphate  (cytosol)
   Genes: (NT5C2) or (NT5C1B) or (NT5C1B)

120. Adenosine kinase, EC 2.7.1.20, 2.7.1.74
   Adenosine + ATP C10H12N5O13P3 -> ADP C10H12N5O10P2 + AMP C10H12N5O7P + H+  (cytosol)
   Genes: (ADK) or (ADK)

121. PDE4n
   3',5'-Cyclic GMP + H2O -> GMP C10H12N5O8P + H+  (nucleus)
   Genes: PDE9A

122. Sulfate adenylyltransferase, EC 2.7.7.4
   ATP C10H12N5O13P3 + H+ + Sulfate -> Adenosine 5'-phosphosulfate + Diphosphate  (cytosol)
   Genes: (PAPSS2) or (PAPSS1)

123. Adenylyl-sulfate kinase, EC 2.7.1.25
   Adenosine 5'-phosphosulfate + ATP C10H12N5O13P3 -> ADP C10H12N5O10P2 + H+ + 3'-Phosphoadenylyl sulfate  (cytosol)
   Genes: (PAPSS2) or (PAPSS1)

124. 3'-Phospho-5'-adenylyl sulfate 3'-phosphohydrolase, EC 3.1.3.7
   H2O + 3'-Phosphoadenylyl sulfate -> Adenosine 5'-phosphosulfate + Phosphate  (cytosol)
   Genes: BPNT1

125. Thymidine kinase (ATP:thymidine), EC 2.7.1.145, 2.7.1.21
   ATP C10H12N5O13P3 + Thymidine C10H14N2O5 -> ADP C10H12N5O10P2 + DTMP C10H13N2O8P + H+  (cytosol)
   Genes: (TK2) or (TK1)

126. Deoxyadenosine deaminase, EC 3.5.4.4
   dad-2 + H2O + H+ -> Deoxyinosine + Ammonium  (cytosol)
   Genes: ADA

127. Deoxyadenosine kinase, EC 2.7.1.145, 2.7.1.74, 2.7.1.76
   ATP C10H12N5O13P3 + dad-2 -> ADP C10H12N5O10P2 + DAMP C10H12N5O6P + H+  (cytosol)

128. 5'-nucleotidase (dAMP), EC 3.1.3.5, 3.1.3.89
   DAMP C10H12N5O6P + H2O -> dad-2 + Phosphate  (cytosol)
   Genes: NT5C2

129. Deoxyuridine kinase (ATP:Deoxyuridine), mitochondrial, EC 2.7.1.145, 2.7.1.21
   ATP C10H12N5O13P3 + Deoxyuridine -> ADP C10H12N5O10P2 + DUMP C9H11N2O8P + H+  (mitochondrion)
   Genes: TK2

130. 5'-nucleotidase (dUMP),mitochondrial, EC 3.1.3.5, 3.1.3.89
   DUMP C9H11N2O8P + H2O -> Deoxyuridine + Phosphate  (mitochondrion)
   Genes: NT5M

131. Uridylate kinase (dUMP), mitochondrial, EC 2.7.4.13, 2.7.4.4, 2.7.4.9
   ATP C10H12N5O13P3 + DUMP C9H11N2O8P -> ADP C10H12N5O10P2 + DUDP C9H11N2O11P2  (mitochondrion)

132. ATP:dUDP phosphotransferase, mitochondria, EC 2.7.4.6
   ATP C10H12N5O13P3 + DUDP C9H11N2O11P2 <-> ADP C10H12N5O10P2 + DUTP C9H11N2O14P3  (mitochondrion)
   Genes: NME4

133. DUTP diphosphatase, EC 3.6.1.-, 3.6.1.23, 3.6.1.9
   DUTP C9H11N2O14P3 + H2O -> DUMP C9H11N2O8P + H+ + Diphosphate  (mitochondrion)
   Genes: DUT

134. 5'-nucleotidase (dTMP), mitochondrial, EC 3.1.3.35, 3.1.3.5, 3.1.3.89
   DTMP C10H13N2O8P + H2O -> Phosphate + Thymidine C10H14N2O5  (mitochondrion)
   Genes: NT5M

135. Thymidine kinase (ATP:thymidine), EC 2.7.1.145, 2.7.1.21
   ATP C10H12N5O13P3 + Thymidine C10H14N2O5 -> ADP C10H12N5O10P2 + DTMP C10H13N2O8P + H+  (mitochondrion)
   Genes: TK2

Genes: ADA, AK7, AK1, AK5, AK2, AK4, AK3, ADCY6, ADCY10, ADCY3, ADCY8, ADCY2, ADCY7, ADCY1, ADCY4, ADCY9, ADCY5, ADK, NUDT5, PAPSS2, PAPSS1, ADSL, ADSS2, ADSS1, AMPD3, AMPD1, AMPD2, BPNT1, CTPS1, UCK2, UCK1, AICDA, CMPK1, DCK, GUK1, DGUOK, DTYMK, TK1, TK2, PNP, UPP2, DUT, GMPR, GMPR2, GMPS, GUCY1A2, GUCY1B1, NPR2, GUCY1A1, GUCY1B2, GUCY2F, GUCY2C, NPR1, GUCY2D, IMPDH1, IMPDH2, NME3, NME6, NME2, NME1, NME7, NME4, NT5C2, NT5M, NT5C1B, NT5C, PDE3A, PDE4B, PDE8A, PDE1B, PDE7A, PDE4C, PDE1C, PDE4D, PDE1A, PDE3B, PDE10A, PDE4A, PDE2A, PDE7B, PDE11A, PDE8B, PDE6C, PDE9A, PDE6A, PDE6B, PDE6H, PDE5A, PDE6D, PDE6G, RRM1, RRM2, TYMS, TXNRD1